One subsystem of model_r1 (LabFisUFV/lista-GEM), a genome-scale metabolic model of an organism or community that the file does not name: 362 reactions and 220 genes (part 2 of 3).

119. guanine phosphoribosyltransferase, EC 2.4.2.8
   guanine + PRPP -> diphosphate + GMP  (cytoplasm)
   Genes: ODQ70741.1
   Note: Included by getModelFromHomology

120. hypoxanthine phosphoribosyltransferase (Hypoxanthine), EC 2.4.2.8
   hypoxanthine + PRPP -> diphosphate + IMP  (cytoplasm)
   Genes: ODQ70741.1
   Note: Included by getModelFromHomology

121. phosphoribosylpyrophosphate amidotransferase, EC 2.4.2.14
   H2O + L-glutamine + PRPP -> 5-phosphoribosylamine + diphosphate + L-glutamate  (cytoplasm)
   Genes: ODQ73568.1
   Note: Included by getModelFromHomology

122. ribulose 5-phosphate 3-epimerase, EC 5.1.3.1
   D-ribulose 5-phosphate <-> D-xylulose 5-phosphate  (cytoplasm)
   Genes: ODQ69509.1
   Note: Included by getModelFromHomology

123. isopentenyl-diphosphate D-isomerase, EC 5.3.3.2
   isopentenyl diphosphate <-> prenyl diphosphate  (cytoplasm)
   Genes: ODQ71283.1
   Note: Included by getModelFromHomology

124. mevalonate kinase (ctp), EC 2.7.1.36
   (R)-mevalonate + CTP -> (R)-5-phosphomevalonic acid + CDP + H+  (cytoplasm)
   Genes: ODQ72613.1
   Note: Included by getModelFromHomology

125. mevalonate kinase (gtp), EC 2.7.1.36
   (R)-mevalonate + GTP -> (R)-5-phosphomevalonic acid + GDP + H+  (cytoplasm)
   Genes: ODQ72613.1
   Note: Included by getModelFromHomology

126. mevalonate kinase (UTP), EC 2.7.1.36
   (R)-mevalonate + UTP -> (R)-5-phosphomevalonic acid + H+ + UDP  (cytoplasm)
   Genes: ODQ72613.1
   Note: Included by getModelFromHomology

127. acetyl-CoA carboxylase, reaction, EC 6.3.4.14
   acetyl-CoA + ATP + bicarbonate -> ADP + H+ + malonyl-CoA + phosphate  (cytoplasm)
   Genes: ODQ75673.1 and ODQ72018.1
   Note: Included by getModelFromHomology

128. malate synthase, EC 2.3.3.9
   acetyl-CoA + glyoxylate + H2O -> (S)-malate + coenzyme A + H+  (cytoplasm)
   Genes: ODQ71705.1 or ODQ71705.1
   Note: Included by getModelFromHomology

129. histidinol-phosphatase, EC 3.1.3.15
   H2O + L-histidinol phosphate -> phosphate + L-histidinol  (cytoplasm)
   Genes: ODQ76663.1
   Note: Included by getModelFromHomology

130. histidinol dehydrogenase, EC 1.1.1.23, 3.5.4.19, 3.6.1.31
   H2O + 2 NAD + L-histidinol -> 3 H+ + L-histidine + 2 NADH  (cytoplasm)
   Genes: ODQ72100.1
   Note: Included by getModelFromHomology

131. 2-oxo-4-methyl-3-carboxypentanoate decarboxylation, EC 2.6.1.42
   (2S)-2-isopropyl-3-oxosuccinate + H+ -> 4-methyl-2-oxopentanoate + carbon dioxide  (mitochondrion)
   Genes: ODQ72828.1 or ODQ75243.1
   Note: Included by getModelFromHomology

132. leucine transaminase, EC 2.6.1.42
   2-oxoglutarate + L-leucine <-> 4-methyl-2-oxopentanoate + L-glutamate  (mitochondrion)
   Genes: ODQ72828.1 or ODQ75243.1
   Note: Included by getModelFromHomology

133. acteylornithine transaminase, EC 2.6.1.11
   2-acetamido-5-oxopentanoate + L-glutamate -> 2-oxoglutarate + N(2)-acetyl-L-ornithine  (mitochondrion)
   Genes: ODQ75857.1
   Note: Included by getModelFromHomology

134. isoleucine transaminase, EC 2.6.1.42
   2-oxoglutarate + L-isoleucine <-> (S)-3-methyl-2-oxopentanoate + L-glutamate  (mitochondrion)
   Genes: ODQ72828.1 or ODQ75243.1
   Note: Included by getModelFromHomology

135. aspartate transaminase, EC 2.6.1.1
   L-glutamate + oxaloacetate -> 2-oxoglutarate + L-aspartate  (mitochondrion)
   Genes: ODQ71164.1 or ODQ72051.1 or ODQ71164.1 or ODQ72051.1
   Note: Included by getModelFromHomology

136. L-erythro-4-hydroxyglutamate:2-oxoglutarate aminotransferase, EC 2.6.1.1
   2-oxoglutarate + erythro-4-hydroxy-L-glutamic acid -> L-glutamate + 4-hydroxy-2-oxoglutarate  (mitochondrion)
   Genes: ODQ71164.1 or ODQ72051.1 or ODQ71164.1 or ODQ72051.1
   Note: Included by getModelFromHomology

137. glutamyl-tRNA synthetase, EC 6.1.1.17
   ATP + L-glutamate + tRNA(Glu), mitchondrial -> AMP + diphosphate + Glu-tRNA(Glu)  (mitochondrion)
   Genes: ODQ70341.1
   Note: Included by getModelFromHomology

138. N-acteylglutamate synthase, EC 2.3.1.1, 2.3.1.35
   acetyl-CoA + L-glutamate -> coenzyme A + H+ + N-acetyl-L-glutamate  (mitochondrion)
   Genes: ODQ73102.1
   Note: Included by getModelFromHomology

139. acetylglutamate kinase, EC 1.2.1.38, 2.7.2.8
   ATP + N-acetyl-L-glutamate -> ADP + N-acetyl-L-gamma-glutamyl phosphate  (mitochondrion)
   Genes: ODQ69693.1
   Note: Included by getModelFromHomology

140. N-acetyl-g-glutamyl-phosphate reductase, EC 1.2.1.38, 2.7.2.8
   H+ + N-acetyl-L-gamma-glutamyl phosphate + NADPH -> 2-acetamido-5-oxopentanoate + NADP(+) + phosphate  (mitochondrion)
   Genes: ODQ69693.1
   Note: Included by getModelFromHomology

141. aldehyde dehydrogenase (acetylaldehyde, NADP), EC 1.2.1.5
   acetaldehyde + H2O + NADP(+) -> acetate + 2 H+ + NADPH  (mitochondrion)
   Genes: ODQ69191.1 or ODQ69510.1 or ODQ70419.1 or ODQ71777.1 or ODQ72007.1 or ODQ73381.1 or ODQ75322.1 or ODQ69191.1 or ODQ69510.1 or ODQ71777.1 or ODQ72007.1 or ODQ73381.1 or ODQ75322.1 or ODQ69191.1 or ODQ69510.1 or ODQ70419.1 or ODQ71777.1 or ODQ72007.1 or ODQ73381.1 or ODQ75322.1 or ODQ69191.1 or ODQ69510.1 or ODQ70419.1 or ODQ71777.1 or ODQ72007.1 or ODQ73381.1 or ODQ75322.1
   Note: Included by getModelFromHomology

142. acetyl-CoA synthetase, EC 6.2.1.1
   acetate + ATP + coenzyme A -> acetyl-CoA + AMP + diphosphate  (mitochondrion)
   Genes: ODQ74542.1
   Note: Included by getModelFromHomology

143. 2-isopropylmalate synthase, EC 2.3.3.13
   3-methyl-2-oxobutanoate + acetyl-CoA + H2O -> coenzyme A + H+ + 2-isopropylmalate  (mitochondrion)
   Genes: ODQ71171.1
   Note: Included by getModelFromHomology

144. acetyl-CoA C-acetyltransferase, EC 2.3.1.9
   2 acetyl-CoA -> acetoacetyl-CoA + coenzyme A  (mitochondrion)
   Genes: ODQ70042.1 or ODQ73140.1 or ODQ74452.1 or ODQ76795.1 or ODQ70042.1 or ODQ73140.1 or ODQ74452.1 or ODQ76795.1
   Note: Included by getModelFromHomology

145. hydroxymethylglutaryl CoA synthase, EC 2.3.3.10
   acetoacetyl-CoA + acetyl-CoA + H2O -> 3-hydroxy-3-methylglutaryl-CoA + coenzyme A + H+  (mitochondrion)
   Genes: ODQ73086.1
   Note: Included by getModelFromHomology

146. acetyl-Coa carboxylase, EC 6.3.4.14, 6.4.1.2
   acetyl-CoA + ATP + bicarbonate -> ADP + H+ + phosphate + malonyl-CoA  (mitochondrion)
   Genes: ODQ72018.1
   Note: Included by getModelFromHomology

147. citrate synthase, EC 2.3.3.1
   acetyl-CoA + H2O + oxaloacetate -> citrate + coenzyme A + H+  (mitochondrion)
   Genes: ODQ74140.1 or ODQ76391.1 or ODQ74140.1 or ODQ76391.1
   Note: Included by getModelFromHomology

148. citrate to cis-aconitate(3-), EC 4.2.1.3
   citrate <-> cis-aconitate + H2O  (mitochondrion)
   Genes: ODQ71902.1 or ODQ72528.1 or ODQ71902.1 or ODQ72528.1
   Note: Included by getModelFromHomology

149. cis-aconitate(3-) to isocitrate, EC 4.2.1.3
   cis-aconitate + H2O <-> isocitrate  (mitochondrion)
   Genes: ODQ71902.1 or ODQ72528.1 or ODQ71902.1 or ODQ72528.1
   Note: Included by getModelFromHomology

150. isocitrate dehydrogenase (NAD+), EC 1.1.1.41
   isocitrate + NAD -> 2-oxoglutarate + carbon dioxide + NADH  (mitochondrion)
   Genes: ODQ68909.1 or ODQ71761.1 or ODQ73490.1 or ODQ71761.1 or (ODQ73490.1 and ODQ68909.1) or ODQ71761.1 or ODQ73490.1 or ODQ71761.1 or ODQ73490.1
   Note: Included by getModelFromHomology

151. oxoglutarate dehydrogenase (lipoamide), EC 1.2.4.2, 1.8.1.4, 2.3.1.61
   2-oxoglutarate + H+ + lipoamide -> carbon dioxide + S(8)-succinyldihydrolipoamide  (mitochondrion)
   Genes: ODQ72966.1 and ODQ76554.1 and ODQ74141.1
   Note: Included by getModelFromHomology

152. oxoglutarate dehydrogenase (dihydrolipoamide S-succinyltransferase), EC 1.2.4.2, 1.8.1.4, 2.3.1.61
   coenzyme A + S(8)-succinyldihydrolipoamide -> dihydrolipoamide + succinyl-CoA  (mitochondrion)
   Genes: ODQ72966.1 and ODQ76554.1 and ODQ74141.1
   Note: Included by getModelFromHomology

153. 5-aminolevulinate synthase, EC 2.3.1.37
   H+ + L-glycine + succinyl-CoA -> 5-aminolevulinate + carbon dioxide + coenzyme A  (mitochondrion)
   Genes: ODQ75480.1
   Note: Included by getModelFromHomology

154. succinate-CoA ligase (ADP-forming), EC 6.2.1.5
   ADP + phosphate + succinyl-CoA -> ATP + coenzyme A + succinate  (mitochondrion)
   Genes: ODQ76583.1 and ODQ74215.1
   Note: Included by getModelFromHomology

155. valine transaminase, mitochondiral, EC 2.6.1.42
   2-oxoglutarate + L-valine <-> 3-methyl-2-oxobutanoate + L-glutamate  (mitochondrion)
   Genes: ODQ72828.1 or ODQ75243.1
   Note: Included by getModelFromHomology

156. 3-methyl-2-oxobutanoate hydroxymethyltransferase, EC 2.1.2.11
   3-methyl-2-oxobutanoate + 5,10-methylenetetrahydrofolate + H2O -> 2-dehydropantoate + THF  (mitochondrion)
   Genes: ODQ73157.1
   Note: Included by getModelFromHomology

157. glycine hydroxymethyltransferase, EC 2.1.2.1
   L-serine + THF <-> 5,10-methylenetetrahydrofolate + H2O + L-glycine  (mitochondrion)
   Genes: ODQ74139.1 or ODQ74139.1
   Note: Included by getModelFromHomology

158. ornithine transacetylase, EC 2.3.1.1, 2.3.1.35
   L-glutamate + N(2)-acetyl-L-ornithine -> N-acetyl-L-glutamate + ornithine  (mitochondrion)
   Genes: ODQ73102.1
   Note: Included by getModelFromHomology

159. isocitrate dehydrogenase, EC 1.1.1.42
   isocitrate + NADP(+) -> 2-oxoglutarate + carbon dioxide + NADPH  (mitochondrion)
   Genes: ODQ71238.1
   Note: Included by getModelFromHomology

160. aldehyde dehydrogenase (indole-3-acetaldehyde, NADP), EC 1.2.1.5
   H2O + indol-3-ylacetaldehyde + NADP(+) -> 2 H+ + indole-3-acetate + NADPH  (mitochondrion)
   Genes: ODQ69191.1 or ODQ69510.1 or ODQ70419.1 or ODQ71777.1 or ODQ72007.1 or ODQ73381.1 or ODQ75322.1 or ODQ69191.1 or ODQ69510.1 or ODQ71777.1 or ODQ72007.1 or ODQ73381.1 or ODQ75322.1 or ODQ69191.1 or ODQ69510.1 or ODQ70419.1 or ODQ71777.1 or ODQ72007.1 or ODQ73381.1 or ODQ75322.1 or ODQ69191.1 or ODQ69510.1 or ODQ70419.1 or ODQ71777.1 or ODQ72007.1 or ODQ73381.1 or ODQ75322.1
   Note: Included by getModelFromHomology

161. 3-isopropylmalate dehydratase, EC 4.2.1.33
   (2R,3S)-3-isopropylmalate <-> 2-isopropylmaleic acid + H2O  (cytoplasm)
   Genes: ODQ71108.1
   Note: Included by getModelFromHomology

162. 4-hydroxy-L-threonine synthase, EC 4.2.3.1
   H2O + 4-(phosphonooxy)-L-threonine -> phosphate + 4-hydroxy-L-threonine  (cytoplasm)
   Genes: ODQ70948.1
   Note: Included by getModelFromHomology

163. acetyl-CoA C-acyltransferase (palmitoyl-CoA), EC 2.3.1.16
   3-oxooctadecanoyl-CoA + coenzyme A -> acetyl-CoA + palmitoyl-CoA  (peroxisome)
   Genes: ODQ70042.1 or ODQ76795.1
   Note: Included by getModelFromHomology

164. citrate synthase, peroxisomal, EC 2.3.3.16
   acetyl-CoA + H2O + oxaloacetate -> coenzyme A + H+ + citrate  (peroxisome)
   Genes: ODQ74140.1 or ODQ76391.1 or ODQ74140.1 or ODQ76391.1
   Note: Included by getModelFromHomology

165. malate synthase, EC 2.3.3.9
   acetyl-CoA + glyoxylate + H2O -> (S)-malate + coenzyme A + H+  (peroxisome)
   Genes: ODQ71705.1 or ODQ71705.1
   Note: Included by getModelFromHomology

166. malate dehydrogenase, peroxisomal, EC 1.1.1.37
   (S)-malate + NAD <-> H+ + NADH + oxaloacetate  (peroxisome)
   Genes: ODQ71211.1 or ODQ72602.1 or ODQ71211.1 or ODQ72602.1
   Note: Included by getModelFromHomology

167. aspartate transaminase, EC 2.6.1.1
   2-oxoglutarate + L-aspartate <-> L-glutamate + oxaloacetate  (peroxisome)
   Genes: ODQ71164.1 or ODQ72051.1 or ODQ71164.1 or ODQ72051.1
   Note: Included by getModelFromHomology

168. tyrosine transaminase, EC 2.6.1.1
   3-(4-hydroxyphenyl)pyruvate + L-glutamate -> 2-oxoglutarate + L-tyrosine  (peroxisome)
   Genes: ODQ71164.1 or ODQ72051.1 or ODQ71164.1 or ODQ72051.1
   Note: Included by getModelFromHomology

169. L-erythro-4-hydroxyglutamate:2-oxoglutarate aminotransferase, EC 2.6.1.1
   2-oxoglutarate + erythro-4-hydroxy-L-glutamic acid -> 4-hydroxy-2-oxoglutarate + L-glutamate  (peroxisome)
   Genes: ODQ71164.1 or ODQ72051.1 or ODQ71164.1 or ODQ72051.1
   Note: Included by getModelFromHomology

170. acyl-CoA oxidase (hexadecanoyl-CoA), EC 1.3.3.6
   oxygen + palmitoyl-CoA -> hexadec-2-enoyl-CoA + hydrogen peroxide  (peroxisome)
   Genes: ODQ73567.1
   Note: Included by getModelFromHomology

171. peroxisomal acyl-CoA thioesterase, EC 3.1.2.2
   H2O + palmitoyl-CoA -> coenzyme A + H+ + palmitate  (peroxisome)
   Genes: ODQ69072.1
   Note: Included by getModelFromHomology

172. acetyl-CoA C-acyltransferase (tetracosanoyl-CoA), EC 2.3.1.16
   3-oxohexacosanoyl-CoA + coenzyme A -> acetyl-CoA + tetracosanoyl-CoA  (peroxisome)
   Genes: ODQ70042.1 or ODQ76795.1
   Note: Included by getModelFromHomology

173. acyl-CoA oxidase (tetracosanoyl-CoA), EC 1.3.3.6
   oxygen + tetracosanoyl-CoA -> hydrogen peroxide + trans-tetracos-2-enoyl-CoA  (peroxisome)
   Genes: ODQ73567.1 or ODQ73567.1 or ODQ73567.1 or ODQ73567.1 or ODQ73567.1 or ODQ73567.1
   Note: Included by getModelFromHomology

174. acetyl-CoA C-acyltransferase (myristoyl-CoA), EC 2.3.1.16
   3-oxopalmitoyl-CoA + coenzyme A -> acetyl-CoA + myristoyl-CoA  (peroxisome)
   Genes: ODQ70042.1 or ODQ76795.1
   Note: Included by getModelFromHomology

175. acyl-CoA oxidase (tetradecanoyl-CoA), EC 1.3.3.6
   myristoyl-CoA + oxygen -> hydrogen peroxide + trans-tetradec-2-enoyl-CoA  (peroxisome)
   Genes: ODQ73567.1
   Note: Included by getModelFromHomology

176. peroxisomal acyl-CoA thioesterase, EC 3.1.2.2
   H2O + myristoyl-CoA -> coenzyme A + H+ + myristate  (peroxisome)
   Genes: ODQ69072.1
   Note: Included by getModelFromHomology

177. acetyl-CoA C-acyltransferase (lauroyl-CoA), EC 2.3.1.16
   3-oxotetradecanoyl-CoA + coenzyme A -> acetyl-CoA + lauroyl-CoA  (peroxisome)
   Genes: ODQ70042.1 or ODQ76795.1
   Note: Included by getModelFromHomology

178. acyl-CoA oxidase (dodecanoyl-CoA), EC 1.3.3.6
   lauroyl-CoA + oxygen -> hydrogen peroxide + trans-dodec-2-enoyl-CoA  (peroxisome)
   Genes: ODQ73567.1
   Note: Included by getModelFromHomology

179. peroxisomal acyl-CoA thioesterase, EC 3.1.2.2
   H2O + lauroyl-CoA -> coenzyme A + H+ + laurate  (peroxisome)
   Genes: ODQ69072.1
   Note: Included by getModelFromHomology

180. acetyl-CoA C-acyltransferase (octanoyl-CoA), EC 2.3.1.16
   3-oxodecanoyl-CoA + coenzyme A -> acetyl-CoA + octanoyl-CoA  (peroxisome)
   Genes: ODQ70042.1 or ODQ76795.1
   Note: Included by getModelFromHomology

181. peroxisomal acyl-CoA thioesterase, EC 3.1.2.2
   H2O + octanoyl-CoA -> coenzyme A + H+ + octanoate  (peroxisome)
   Genes: ODQ69072.1
   Note: Included by getModelFromHomology

182. acyl-CoA oxidase (octanoyl-CoA), EC 1.3.3.6
   octanoyl-CoA + oxygen -> hydrogen peroxide + trans-oct-2-enoyl-CoA  (peroxisome)
   Genes: ODQ73567.1 or ODQ73567.1
   Note: Included by getModelFromHomology

183. acetyl-CoA C-acyltransferase (decanoyl-CoA), EC 2.3.1.16
   3-oxolauroyl-CoA + coenzyme A -> acetyl-CoA + decanoyl-CoA  (peroxisome)
   Genes: ODQ70042.1 or ODQ76795.1
   Note: Included by getModelFromHomology

184. acyl-CoA oxidase (decanoyl-CoA), EC 1.3.3.6
   decanoyl-CoA + oxygen -> hydrogen peroxide + trans-dec-2-enoyl-CoA  (peroxisome)
   Genes: ODQ73567.1
   Note: Included by getModelFromHomology

185. peroxisomal acyl-CoA thioesterase, EC 3.1.2.2
   decanoyl-CoA + H2O -> coenzyme A + decanoate + H+  (peroxisome)
   Genes: ODQ69072.1
   Note: Included by getModelFromHomology

186. acetyl-CoA synthetase nuclear, EC 6.2.1.1
   ATP + coenzyme A + acetate -> acetyl-CoA + AMP + diphosphate  (nucleus)
   Genes: ODQ74542.1
   Note: Included by getModelFromHomology

187. acyl-CoA oxidase (hexacosanoyl-CoA), EC 1.3.3.6
   hexacosanoyl-CoA + oxygen -> hydrogen peroxide + trans-hexacos-2-enoyl-CoA  (peroxisome)
   Genes: ODQ73567.1
   Note: Included by getModelFromHomology

188. adenosine monophosphate deaminase, EC 3.5.4.6
   AMP + H+ + H2O -> ammonium + IMP  (cytoplasm)
   Genes: ODQ76237.1
   Note: Included by getModelFromHomology

189. adenylate kinase, EC 2.7.4.3
   AMP + ATP -> 2 ADP  (cytoplasm)
   Genes: ODQ72719.1 or ODQ74535.1
   Note: Included by getModelFromHomology

190. adenylate kinase, EC 2.7.4.10
   AMP + ATP -> 2 ADP  (mitochondrion)
   Genes: ODQ72719.1 or ODQ74535.1
   Note: Included by getModelFromHomology

191. adenylate kinase (GTP), EC 2.7.4.10
   AMP + GTP <-> ADP + GDP  (mitochondrion)
   Genes: ODQ72719.1 or ODQ74535.1
   Note: Included by getModelFromHomology

192. mitochondrial alcohol dehydrogenase, EC 1.1.1.1
   acetaldehyde + H+ + NADH -> ethanol + NAD  (mitochondrion)
   Genes: ODQ69736.1 or ODQ69736.1 or ODQ69736.1 or ODQ69736.1 or ODQ69736.1
   Note: Included by getModelFromHomology

193. aldehyde dehydrogenase (2-methylbutanol, NAD), EC 1.1.1.1
   2-methylbutanal + H+ + NADH -> 2-methylbutanol + NAD  (mitochondrion)
   Genes: ODQ69736.1 or ODQ69736.1 or ODQ69736.1 or ODQ69736.1 or ODQ69736.1
   Note: Included by getModelFromHomology

194. aldehyde dehydrogenase (2-phenylethanol, NAD), EC 1.1.1.-, 1.1.1.1, 1.1.1.284
   H+ + NADH + phenylacetaldehyde -> 2-phenylethanol + NAD  (cytoplasm)
   Genes: ODQ69736.1 or ODQ69736.1 or ODQ69736.1 or ODQ69736.1 or ODQ69736.1 or ODQ73546.1
   Note: Included by getModelFromHomology

195. aldehyde dehydrogenase (2-phenylethanol, NAD), EC 1.1.1.1
   H+ + NADH + phenylacetaldehyde -> 2-phenylethanol + NAD  (mitochondrion)
   Genes: ODQ69736.1 or ODQ69736.1 or ODQ69736.1 or ODQ69736.1 or ODQ69736.1
   Note: Included by getModelFromHomology

196. aldehyde dehydrogenase (3-aminopropanal, NAD), EC 1.2.1.3
   H2O + NAD + 3-aminopropanal -> beta-alanine + 2 H+ + NADH  (cytoplasm)
   Genes: ODQ69191.1 or ODQ69510.1 or ODQ70419.1 or ODQ71777.1 or ODQ72007.1 or ODQ73381.1 or ODQ75322.1 or ODQ69191.1 or ODQ69510.1 or ODQ71777.1 or ODQ72007.1 or ODQ73381.1 or ODQ75322.1 or ODQ69191.1 or ODQ69510.1 or ODQ70419.1 or ODQ71777.1 or ODQ72007.1 or ODQ73381.1 or ODQ75322.1 or ODQ69191.1 or ODQ69510.1 or ODQ70419.1 or ODQ71777.1 or ODQ72007.1 or ODQ73381.1 or ODQ75322.1
   Note: Included by getModelFromHomology

197. pantothenate synthase, EC 6.3.2.1
   (R)-pantoate + ATP + beta-alanine -> (R)-pantothenate + AMP + diphosphate + H+  (cytoplasm)
   Genes: ODQ74661.1
   Note: Included by getModelFromHomology

198. aldehyde dehydrogenase (acetylaldehyde, NAD), EC 1.2.1.5
   acetaldehyde + H2O + NAD -> acetate + 2 H+ + NADH  (mitochondrion)
   Genes: ODQ69191.1 or ODQ69510.1 or ODQ70419.1 or ODQ71777.1 or ODQ72007.1 or ODQ73381.1 or ODQ75322.1 or ODQ69191.1 or ODQ69510.1 or ODQ71777.1 or ODQ72007.1 or ODQ73381.1 or ODQ75322.1 or ODQ69191.1 or ODQ69510.1 or ODQ70419.1 or ODQ71777.1 or ODQ72007.1 or ODQ73381.1 or ODQ75322.1 or ODQ69191.1 or ODQ69510.1 or ODQ70419.1 or ODQ71777.1 or ODQ72007.1 or ODQ73381.1 or ODQ75322.1
   Note: Included by getModelFromHomology

199. aldehyde dehydrogenase (indole-3-acetaldehyde, NAD), EC 1.2.1.5
   H2O + indol-3-ylacetaldehyde + NAD -> 2 H+ + indole-3-acetate + NADH  (mitochondrion)
   Genes: ODQ69191.1 or ODQ69510.1 or ODQ70419.1 or ODQ71777.1 or ODQ72007.1 or ODQ73381.1 or ODQ75322.1 or ODQ69191.1 or ODQ69510.1 or ODQ71777.1 or ODQ72007.1 or ODQ73381.1 or ODQ75322.1 or ODQ69191.1 or ODQ69510.1 or ODQ70419.1 or ODQ71777.1 or ODQ72007.1 or ODQ73381.1 or ODQ75322.1 or ODQ69191.1 or ODQ69510.1 or ODQ70419.1 or ODQ71777.1 or ODQ72007.1 or ODQ73381.1 or ODQ75322.1
   Note: Included by getModelFromHomology

200. aldehyde dehydrogenase (isoamyl alcohol, NAD), EC 1.1.1.1
   3-methylbutanal + H+ + NADH -> isoamylol + NAD  (mitochondrion)
   Genes: ODQ69736.1 or ODQ69736.1 or ODQ69736.1 or ODQ69736.1 or ODQ69736.1
   Note: Included by getModelFromHomology

201. aldehyde dehydrogenase (isobutyl alcohol, NAD), EC 1.1.1.1
   H+ + isobutyraldehyde + NADH -> isobutanol + NAD  (mitochondrion)
   Genes: ODQ69736.1 or ODQ69736.1 or ODQ69736.1 or ODQ69736.1 or ODQ69736.1
   Note: Included by getModelFromHomology

202. aldehyde dehydrogenase (phenylacetaldehyde, NAD), EC 1.2.1.3
   H2O + NAD + phenylacetaldehyde -> 2 H+ + NADH + phenylacetic acid  (cytoplasm)
   Genes: ODQ69191.1 or ODQ69510.1 or ODQ70419.1 or ODQ71777.1 or ODQ72007.1 or ODQ73381.1 or ODQ75322.1 or ODQ69191.1 or ODQ69510.1 or ODQ71777.1 or ODQ72007.1 or ODQ73381.1 or ODQ75322.1 or ODQ69191.1 or ODQ69510.1 or ODQ70419.1 or ODQ71777.1 or ODQ72007.1 or ODQ73381.1 or ODQ75322.1 or ODQ69191.1 or ODQ69510.1 or ODQ70419.1 or ODQ71777.1 or ODQ72007.1 or ODQ73381.1 or ODQ75322.1
   Note: Included by getModelFromHomology

203. aldehyde dehydrogenase (tryptophol, NAD), EC 1.1.1.1
   H+ + indol-3-ylacetaldehyde + NADH -> NAD + tryptophol  (mitochondrion)
   Genes: ODQ69736.1 or ODQ69736.1 or ODQ69736.1 or ODQ69736.1 or ODQ69736.1
   Note: Included by getModelFromHomology

204. Aminobutyraldehyde dehydrogenase, EC 1.2.1.5
   4-aminobutanal + H2O + NAD -> gamma-aminobutyrate + 2 H+ + NADH  (mitochondrion)
   Genes: ODQ69191.1 or ODQ69510.1 or ODQ70419.1 or ODQ71777.1 or ODQ72007.1 or ODQ73381.1 or ODQ75322.1 or ODQ69191.1 or ODQ69510.1 or ODQ71777.1 or ODQ72007.1 or ODQ73381.1 or ODQ75322.1 or ODQ69191.1 or ODQ69510.1 or ODQ70419.1 or ODQ71777.1 or ODQ72007.1 or ODQ73381.1 or ODQ75322.1 or ODQ69191.1 or ODQ69510.1 or ODQ70419.1 or ODQ71777.1 or ODQ72007.1 or ODQ73381.1 or ODQ75322.1
   Note: Included by getModelFromHomology

205. asparagine synthase (glutamine-hydrolysing), EC 6.3.5.4
   ATP + H2O + L-aspartate + L-glutamine -> AMP + diphosphate + H+ + L-asparagine + L-glutamate  (cytoplasm)
   Genes: ODQ72114.1
   Note: Included by getModelFromHomology

206. aspartate kinase, EC 2.7.2.4
   ATP + L-aspartate -> 4-phospho-L-aspartate + ADP  (cytoplasm)
   Genes: ODQ76338.1
   Note: Included by getModelFromHomology

207. aspartate-semialdehyde dehydrogenase, EC 1.2.1.11
   4-phospho-L-aspartate + H+ + NADPH -> L-aspartate 4-semialdehyde + NADP(+) + phosphate  (cytoplasm)
   Genes: ODQ72485.1
   Note: Included by getModelFromHomology

208. homoserine dehydrogenase (NADH), EC 1.1.1.3
   H+ + L-aspartate 4-semialdehyde + NADH -> L-homoserine + NAD  (cytoplasm)
   Genes: ODQ73084.1
   Note: Included by getModelFromHomology

209. homoserine kinase, EC 2.7.1.39
   ATP + L-homoserine -> ADP + H+ + O-phospho-L-homoserine  (cytoplasm)
   Genes: ODQ72588.1
   Note: Included by getModelFromHomology

210. threonine synthase, EC 4.2.3.1
   H2O + O-phospho-L-homoserine -> L-threonine + phosphate  (cytoplasm)
   Genes: ODQ70948.1
   Note: Included by getModelFromHomology

211. L-threonine deaminase, EC 4.3.1.17, 4.3.1.19
   L-threonine -> 2-oxobutanoate + ammonium  (cytoplasm)
   Genes: ODQ72615.1
   Note: Included by getModelFromHomology

212. threonine aldolase, EC 4.1.2.48
   L-threonine -> acetaldehyde + L-glycine  (cytoplasm)
   Genes: ODQ76686.1
   Note: Included by getModelFromHomology

213. homoserine dehydrogenase (NADP), EC 1.1.1.3
   H+ + L-aspartate 4-semialdehyde + NADPH -> L-homoserine + NADP(+)  (cytoplasm)
   Genes: ODQ73084.1
   Note: Included by getModelFromHomology

214. C-5 sterol desaturase, EC 1.14.19.20
   episterol + H+ + NADPH + oxygen -> ergosta-5,7,24(28)-trien-3beta-ol + 2 H2O + NADP(+)  (cytoplasm)
   Genes: ODQ71101.1
   Note: Included by getModelFromHomology

215. catalase, EC 1.11.1.6
   2 hydrogen peroxide -> 2 H2O + oxygen  (cytoplasm)
   Genes: ODQ71374.1 or ODQ72377.1 or ODQ73170.1 or ODQ71374.1 or ODQ72377.1 or ODQ73170.1 or ODQ71374.1 or ODQ72377.1 or ODQ73170.1
   Note: Included by getModelFromHomology

216. catalase, EC 1.11.1.6
   2 hydrogen peroxide -> 2 H2O + oxygen  (peroxisome)
   Genes: ODQ71374.1 or ODQ72377.1 or ODQ73170.1 or ODQ71374.1 or ODQ72377.1 or ODQ73170.1 or ODQ71374.1 or ODQ72377.1 or ODQ73170.1
   Note: Included by getModelFromHomology

217. cis-prenyltransferase step 01, EC 2.5.1.87
   farnesyl diphosphate + isopentenyl diphosphate -> diphosphate + geranylgeranyl diphosphate  (lipid particle)
   Genes: ODQ71134.1 or ODQ71134.1
   Note: Included by getModelFromHomology

218. cis-prenyltransferase step 02, EC 2.5.1.87
   geranylgeranyl diphosphate + isopentenyl diphosphate -> diphosphate + pentaprenyl diphosphate  (lipid particle)
   Genes: ODQ71134.1 or ODQ71134.1
   Note: Included by getModelFromHomology

219. cis-prenyltransferase step 03, EC 2.5.1.87
   isopentenyl diphosphate + pentaprenyl diphosphate -> diphosphate + hexaprenyl diphosphate  (lipid particle)
   Genes: ODQ71134.1 or ODQ71134.1
   Note: Included by getModelFromHomology

220. cis-prenyltransferase step 04, EC 2.5.1.87
   hexaprenyl diphosphate + isopentenyl diphosphate -> diphosphate + heptaprenyl diphosphate  (lipid particle)
   Genes: ODQ71134.1 or ODQ71134.1
   Note: Included by getModelFromHomology

221. cis-prenyltransferase step 05, EC 2.5.1.87
   heptaprenyl diphosphate + isopentenyl diphosphate -> diphosphate + octaprenyl diphosphate  (lipid particle)
   Genes: ODQ71134.1 or ODQ71134.1
   Note: Included by getModelFromHomology

222. cis-prenyltransferase step 06, EC 2.5.1.87
   isopentenyl diphosphate + octaprenyl diphosphate -> diphosphate + nonaprenyl diphosphate  (lipid particle)
   Genes: ODQ71134.1 or ODQ71134.1
   Note: Included by getModelFromHomology

223. cis-prenyltransferase step 07, EC 2.5.1.87
   isopentenyl diphosphate + nonaprenyl diphosphate -> decaprenyl diphosphate + diphosphate  (lipid particle)
   Genes: ODQ71134.1 or ODQ71134.1
   Note: Included by getModelFromHomology

224. cis-prenyltransferase step 08, EC 2.5.1.87
   decaprenyl diphosphate + isopentenyl diphosphate -> diphosphate + undecaprenyl diphosphate  (lipid particle)
   Genes: ODQ71134.1 or ODQ71134.1
   Note: Included by getModelFromHomology

225. cis-prenyltransferase step 09, EC 2.5.1.87
   isopentenyl diphosphate + undecaprenyl diphosphate -> diphosphate + dodecaprenyl diphosphate  (lipid particle)
   Genes: ODQ71134.1 or ODQ71134.1
   Note: Included by getModelFromHomology

226. cis-prenyltransferase step 10, EC 2.5.1.87
   dodecaprenyl diphosphate + isopentenyl diphosphate -> diphosphate + tridecaprenyl diphosphate  (lipid particle)
   Genes: ODQ71134.1 or ODQ71134.1
   Note: Included by getModelFromHomology

227. cis-prenyltransferase step 11, EC 2.5.1.87
   isopentenyl diphosphate + tridecaprenyl diphosphate -> diphosphate + tetradecaprenyl diphosphate  (lipid particle)
   Genes: ODQ71134.1 or ODQ71134.1
   Note: Included by getModelFromHomology

228. cis-prenyltransferase step 12, EC 2.5.1.87
   isopentenyl diphosphate + tetradecaprenyl diphosphate -> diphosphate + pentadecaprenyl diphosphate  (lipid particle)
   Genes: ODQ71134.1 or ODQ71134.1
   Note: Included by getModelFromHomology

229. cis-prenyltransferase step 13, EC 2.5.1.87
   isopentenyl diphosphate + pentadecaprenyl diphosphate -> diphosphate + hexadecaprenyl diphosphate  (lipid particle)
   Genes: ODQ71134.1 or ODQ71134.1
   Note: Included by getModelFromHomology

230. cis-prenyltransferase step 14, EC 2.5.1.87
   hexadecaprenyl diphosphate + isopentenyl diphosphate <-> diphosphate + heptadecaprenyl diphosphate  (lipid particle)
   Genes: ODQ71134.1 or ODQ71134.1
   Note: Included by getModelFromHomology

231. cis-prenyltransferase step 15, EC 2.5.1.87
   heptadecaprenyl diphosphate + isopentenyl diphosphate <-> diphosphate + octadecaprenyl diphosphate  (lipid particle)
   Genes: ODQ71134.1 or ODQ71134.1
   Note: Included by getModelFromHomology

232. cis-prenyltransferase step 16, EC 2.5.1.87
   isopentenyl diphosphate + octadecaprenyl diphosphate -> diphosphate + nonadecaprenyl diphosphate  (lipid particle)
   Genes: ODQ71134.1 or ODQ71134.1
   Note: Included by getModelFromHomology

233. cis-prenyltransferase step 17, EC 2.5.1.87
   isopentenyl diphosphate + nonadecaprenyl diphosphate -> diphosphate + icosaprenyl diphosphate  (lipid particle)
   Genes: ODQ71134.1 or ODQ71134.1
   Note: Included by getModelFromHomology

234. cis-prenyltransferase step 18, EC 2.5.1.87
   icosaprenyl diphosphate + isopentenyl diphosphate -> diphosphate + henicosaprenyl diphosphate  (lipid particle)
   Genes: ODQ71134.1 or ODQ71134.1
   Note: Included by getModelFromHomology

235. cis-prenyltransferase step 19, EC 2.5.1.87
   henicosaprenyl diphosphate + isopentenyl diphosphate -> diphosphate + docosaprenyl diphosphate  (lipid particle)
   Genes: ODQ71134.1 or ODQ71134.1
   Note: Included by getModelFromHomology

236. citrate to cis-aconitate(3-), cytoplasmic, EC 4.2.1.3
   citrate <-> cis-aconitate + H2O  (cytoplasm)
   Genes: ODQ71902.1 or ODQ72528.1 or ODQ71902.1 or ODQ72528.1
   Note: Included by getModelFromHomology

Subsystem: Biosynthesis of secondary metabolites